Benzoate degradation in Yersinia enterocolitica subsp palearctica YO527
Subsystem of AGORA2 Yersinia enterocolitica subsp palearctica YO527, a genome-scale metabolic model of Yersinia enterocolitica subsp palearctica YO527, version 2.01. It holds 3 reactions and 3 genes.

1. 4-oxalocrotonate tautomerase (2HMCOXT), EC 5.3.2.6
   2-Hydroxymuconate <-> 4-Oxalocrotonate  (cytosol)
   Genes: YEPO527_RS08185

2. Benzoyl-CoA:taxan-2alpha-ol O-benzoyltransferase (BZCOABT)
   10-Deacetyl-2-debenzoylbaccatin III + Benzoyl-CoA <-> 10-Deacetylbaccatin III + CoA  (cytosol)
   Genes: YEPO527_RS05215

3. 4-Carboxy-2-hydroxymuconate semialdehyde Hydrolase (CHMSAH)
   4-Carboxy-2-hydroxymuconate semialdehyde + H2O <-> 4-Carboxy-2-oxo-4-pentenoate + Formate + H+  (cytosol)
   Genes: YEPO527_RS02785

Genes: YEPO527_RS08185, YEPO527_RS05215, YEPO527_RS02785